Cardiolipin Biosynthesis CL(18:0/20:3(11Z,14Z,17Z)/18:2(9Z,12Z)/18:2(9Z,12Z)) (SMP0331805)

Organism: Mus musculus
Category: Metabolite Pathway / Metabolic

Summary
Cardiolipin (CL) is an important component of the inner mitochondrial membrane where it constitutes about 20% of the total lipid composition. It is essential for the optimal function of numerous enzymes that are involved in mitochondrial energy metabolism (Wikipedia). Cardiolipin biosynthesis occurs mainly in the mitochondria, but there also exists an alternative synthesis route for CDP-diacylglycerol that takes place in the endoplasmic reticulum. This second route may supplement this pathway. All membrane-localized enzymes are coloured dark green in the image. First, dihydroxyacetone phosphate (or glycerone phosphate) from glycolysis is used by the cytosolic enzyme glycerol-3-phosphate dehydrogenase [NAD(+)] to synthesize sn-glycerol 3-phosphate. Second, the mitochondrial outer membrane enzyme glycerol-3-phosphate acyltransferase esterifies an acyl-group to the sn-1 position of sn-glycerol 3-phosphate to form 1-acyl-sn-glycerol 3-phosphate (lysophosphatidic acid or LPA). Third, the enzyme 1-acyl-sn-glycerol-3-phosphate acyltransferase converts LPA into phosphatidic acid (PA or 1,2-diacyl-sn-glycerol 3-phosphate) by esterifying an acyl-group to the sn-2 position of the glycerol backbone. PA is then transferred to the inner mitochondrial membrane to continue cardiolipin synthesis. Fourth, magnesium-dependent phosphatidate cytidylyltransferase catalyzes the conversion of PA into CDP-diacylglycerol. Fifth, CDP-diacylglycerol--glycerol-3-phosphate 3-phosphatidyltransferase synthesizes phosphatidylglycerophosphate (PGP). Sixth, phosphatidylglycerophosphatase and protein-tyrosine phosphatase dephosphorylates PGP to form phosphatidylglycerol (PG). Last, cardiolipin synthase catalyzes the synthesis of cardiolipin by transferring a phosphatidyl group from a second CDP-diacylglycerol to PG. It requires a divalent metal cation cofactor.

References
PMID 3027100, PMID 3755721, PMID 3015943, PMID 1721057, PMID 16682971, PMID 16141072